One subsystem of AGORA2 Streptococcus agalactiae str Gottschalk 1002A, a genome-scale metabolic model of Streptococcus agalactiae str Gottschalk 1002A, version 2.01: 7 reactions and 11 genes.

1. Aminobutyraldehyde Dehydrogenase, EC 1.2.1.-, 1.2.1.19, 1.2.1.3
   4-Aminobutanal + H2O + NAD+ → 4-Aminobutanoate + 2 H+ + NADH  (cytosol)
   Genes: WP_000323650.1 or (SAG0192_RS115565 or WP_000542452.1)
   Rhea 19108; KEGG R02549; MetaNetX MNXR95191

2. 4-Aminobutyraldehyde:nad[c]+ oxidoreductase, EC 1.2.1.3
   4-Aminobutanal + H2O + NADP+ ⇌ 4-Aminobutanoate + 2 H+ + NADPH  (cytosol)
   Genes: WP_000323650.1
   MetaNetX MNXR14923

3. beta-Alanyl-CoA cmmonia-lyase
   beta-Alanyl-CoA ⇌ H+ + Ammonium + acryloyl-CoA(4-)  (cytosol)
   Genes: SAG0192_RS119965 or WP_000164573.1

4. beta-Alanyl-N(pai)-methyl-L-histidine hydrolase
   Anserine + H2O ⇌ 3-Methylhistidine + beta-alanine  (cytosol)
   Genes: SAG0192_RS113735

5. N-(D-1-carboxyethyl)-beta-alanine:NAD+ oxidoreductase(beta-alanine-forming)
   beta-Alanopine + H2O + NAD+ ⇌ beta-alanine + H+ + NADH + Pyruvate  (cytosol)
   Genes: SAG0192_RS112800 or QOR44_RS06445 [WP_000166043.1] or WP_000358407.1

6. N-Acetyl-beta-alanine amidohydrolase
   H2O + N-Acetyl-beta-alanine ⇌ Acetate + beta-alanine  (cytosol)
   Genes: SAG0192_RS118265 or nagA [WP_000170470.1]

7. Beta-Aminopropion Aldehyde:NAD+ Oxidoreductase
   beta-Aminopropion aldehyde + H2O + NAD+ → beta-alanine + 2 H+ + NADH  (cytosol)
   Genes: WP_000323650.1
   MetaNetX MNXR95891

Genes: WP_000323650.1, SAG0192_RS115565, WP_000542452.1, SAG0192_RS119965, WP_000164573.1, SAG0192_RS113735, SAG0192_RS112800, QOR44_RS06445, WP_000358407.1, SAG0192_RS118265, nagA

Subsystem: Beta-alanine metabolism